One subsystem of Saccharomyces cerevisiae_ActSeekN-M-2459.900716071449 (SandraCastilloPriego/CarveFungi), a genome-scale metabolic model of Saccharomyces cerevisiae: 20 reactions and 20 genes.
The model file names no subsystems; reactions are grouped by the subsystem or pathway that their identifiers have in BiGG, VMH, KEGG or MetaCyc, so a group may be only a fragment of its pathway.

1. (R)-Lactate:NAD+ oxidoreductase (1.1.1.28)
   H+ + NADH(2-) + pyruvate => (R)-lactate + NAD(1-)  (peroxisome)

2. (S)-lactaldehyde:NADP+ oxidoreductase (1.1.1.283|1.2.1.49), EC 1.1.1.-, 1.1.1.21, 1.1.1.265
   H+ + methylglyoxal + NADPH(4-) => (S)-lactaldehyde + NADP(3-)  (cytosol)
   Genes: NP_011972.1 or NP_011358.3 or NP_010830.4 or NP_014490.1

3. (S)-lactaldehyde:NAD+ oxidoreductase (1.2.1.22)
   H2O + (S)-lactaldehyde + NAD(1-) => 2 H+ + (S)-lactate + NADH(2-)  (cytosol)

4. L-lactate dehydrogenase (cytochrome) (1.1.2.3)
   2 ferricytochrome c [mitochondrion] + (S)-lactate [cytosol] => 2 ferrocytochrome c [mitochondrion] + 2 H+ [cytosol] + pyruvate [cytosol]
   Genes: NP_013658.1

5. (R)-Lactaldehyde:NAD+ oxidoreductase (1.1.1.78|1.1.1.79), EC 1.1.1.283, 1.2.1.49
   H+ + methylglyoxal + NADH(2-) => (S)-lactaldehyde + NAD(1-)  (cytosol)
   Genes: NP_010830.4 or NP_014490.1

6. (S)-malate:NAD+ oxidoreductase (decarboxylating) (1.1.1.38|1.1.1.39), EC 1.1.1.83
   (S)-malate + NAD(1-) => CO2 + NADH(2-) + pyruvate  (mitochondrion)
   Genes: NP_012896.1

7. (S)-Malate:NADP+ oxidoreductase(oxaloacetate-decarboxylating) (1.1.1.40), EC 1.1.1.38
   (S)-malate + NADP(3-) => CO2 + NADPH(4-) + pyruvate  (mitochondrion)
   Genes: NP_012896.1

8. L-lactate dehydrogenase (cytochrome) (1.1.2.3)
   2 ferricytochrome c + (S)-lactate => 2 ferrocytochrome c + pyruvate  (mitochondrion)
   Genes: NP_013658.1

9. D-lactate dehydrogenase (cytochrome) (1.1.2.4)
   2 ferricytochrome c + (R)-lactate => 2 ferrocytochrome c + pyruvate  (mitochondrion)
   Genes: NP_010107.1

10. acetyl-CoA:glyoxylate C-acetyltransferase (thioester-hydrolysing. carboxymethyl-forming);L-Malate glyoxylate-lyase (CoA-acetylating) (2.3.3.9)
   acetyl-CoA(4-) + glyoxylate + H2O => coenzyme A(4-) + H+ + (S)-malate  (cytosol)
   Genes: NP_014282.1 or NP_012297.3

11. acetyl-CoA:glyoxylate C-acetyltransferase (thioester-hydrolysing. carboxymethyl-forming);L-Malate glyoxylate-lyase (CoA-acetylating) (2.3.3.9)
   acetyl-CoA(4-) + glyoxylate + H2O => coenzyme A(4-) + H+ + (S)-malate  (peroxisome)

12. NTP:pyruvate O2-phosphotransferase (2.7.1.40)
   CDP(3-) + H+ + phosphonatoenolpyruvate => CTP(4-) + pyruvate  (cytosol)
   Genes: NP_009362.1 or NP_014992.3

13. acetyl-CoA hydrolase (3.1.2.1)
   H2O + acetyl-CoA(4-) => acetate + coenzyme A(4-) + H+  (cytosol)
   Genes: NP_009538.1

14. acetyl-CoA hydrolase (3.1.2.1)
   H2O + acetyl-CoA(4-) => acetate + coenzyme A(4-) + H+  (mitochondrion)
   Genes: NP_009538.1

15. oxaloacetate carboxy-lyase (pyruvate-forming), EC 4.1.3.17, 4.1.1.3, 1.1.1.38, 1.1.1.40, 4.1.1.112
   H+ + oxaloacetate(2-) => CO2 + pyruvate  (cytosol)
   Genes: NP_010926.3

16. oxaloacetate carboxy-lyase (pyruvate-forming), EC 4.1.3.17, 4.1.1.3, 1.1.1.38, 1.1.1.40, 4.1.1.112
   H+ + oxaloacetate(2-) => CO2 + pyruvate  (mitochondrion)
   Genes: NP_012896.1

17. (R)-lactate hydro-lyase, EC 4.2.1.130
   H2O + methylglyoxal => (R)-lactate + H+  (cytosol)
   Genes: NP_014055.1 or NP_015036.3 or NP_015043.1 or NP_010822.1

18. D-lactate dehydrogenase (cytochrome) (1.1.2.4)
   2 ferricytochrome c [mitochondrion] + (R)-lactate [cytosol] => 2 ferrocytochrome c [mitochondrion] + 2 H+ [cytosol] + pyruvate [cytosol]
   Genes: NP_010107.1

19. (R)-S-Lactoylglutathione hydrolase (3.1.2.6)
   H2O + (R)-S-lactoylglutathionate => reduced glutathione + (R)-lactate  (cytosol)
   Genes: NP_010558.3 or NP_014683.1

20. (R)-S-Lactoylglutathione methylglyoxal-lyase (isomerizing) (4.4.1.5)
   reduced glutathione + methylglyoxal => (R)-S-lactoylglutathionate + H+  (cytosol)
   Genes: NP_013710.1

Subsystem: Pyruvate metabolism